# D-Amino acid metabolism - Chlamydia trachomatis D/UW-3/CX
KEGG pathway ctr00470
Organism: Chlamydia trachomatis D/UW-3/CX (Prokaryotes > Bacteria > Chlamydiota > Chlamydia)
The steps and any description are KEGG's general ones. This genome's genes are matched to them by orthology.
Class: Metabolism > Metabolism of other amino acids

[Reactions]
- D-Alanine => D-Alanyl-D-alanine. ATP + 2 D-Alanine <=> ADP + Orthophosphate + D-Alanyl-D-alanine (R01150, EC 6.3.2.4). Catalysed by D-alanine-D-alanine ligase: murC_ddlA (CT_762).
- D-Glutamate => UDP-N-acetylmuramoyl-L-alanyl-D-glutamate. ATP + UDP-N-acetylmuramoyl-L-alanine + D-Glutamate <=> ADP + Orthophosphate + UDP-N-acetylmuramoyl-L-alanyl-D-glutamate (R02783, EC 6.3.2.9). Catalysed by UDP-N-acetylmuramoylalanine--D-glutamate ligase: murD (CT_758).
- LL-2,6-Diaminoheptanedioate <=> meso-2,6-Diaminoheptanedioate (R02735, EC 5.1.1.7). Catalysed by diaminopimelate epimerase: dapF (CT_430).

[Compounds on the reference map, across all species]
Pyruvate; L-Glutamate; 2-Oxoglutarate; Oxaloacetate; Glycine; L-Alanine; L-Lysine; L-Aspartate; L-Arginine; L-Glutamine; L-Serine; L-Methionine; L-Ornithine; L-Phenylalanine; Acetaldehyde; L-Cysteine; D-Alanine; Putrescine; L-Histidine; L-Proline; Phenylpyruvate; L-Threonine; D-Glutamate; D-Aspartate; 5-Aminopentanoate; 2,5-Dioxopentanoate; D-Ornithine; N-Acetyl-L-glutamate; LL-2,6-Diaminoheptanedioate; meso-2,6-Diaminoheptanedioate; UDP-N-acetylmuramoyl-L-alanyl-D-glutamate; D-Lysine; D-Serine; D-Proline; D-Arginine; D-Cysteine; D-Glutamine; D-Threonine; D-Methionine; D-Alanyl-D-alanine; 5-Amino-2-oxopentanoic acid; Hydroxyproline; 4-Methylthio-2-oxobutanoic acid; Bacitracin; Cadaverine; D-Lombricine; 5-Oxo-D-proline; D-Phenylalanine; N-Phospho-D-lombricine; 6-Amino-2-oxohexanoate; 2-Amino-4-oxopentanoic acid; cis-4-Hydroxy-D-proline; 1-Pyrroline-2-carboxylate; 5-Guanidino-2-oxopentanoate; 5-D-Glutamyl-D-glutamyl-peptide; (2R,4S)-2,4-Diaminopentanoate; O-D-Alanyl-poly(ribitol phosphate); 1-Pyrroline-4-hydroxy-2-carboxylate; D-Alanyl-alanyl-poly(glycerolphosphate); (2R,5S)-2,5-Diaminohexanoate; N-Acetyl-D-phenylalanine; 2-Amino-5-oxohexanoate; Linatine; 2-Oxo-4-hydroxy-5-aminovalerate; Pyrrole-2-carboxylate; D-Histidine; Staphylopine; (2S)-2-Amino-4-{[(1R)-1-carboxy-2-(1H-imidazol-4-yl)ethyl]amino}butanoate; N-Acetyl-D-glutamate

[Related pathways]
- Glycolysis / Gluconeogenesis; Citrate cycle (TCA cycle); Alanine, aspartate and glutamate metabolism; Glycine, serine and threonine metabolism; Cysteine and methionine metabolism; Lysine biosynthesis; Lysine degradation; Arginine and proline metabolism; Peptidoglycan biosynthesis; Pyruvate metabolism
